# Microbial metabolism in diverse environments - Escherichia coli B C3029 (part 2 of 2)
KEGG pathway ecob01120
Organism: Escherichia coli B C3029 (Prokaryotes > Bacteria > Enterobacteria > Escherichia)
Projected from a reference pathway through KEGG orthologs, so not all of it need apply to this organism.

## Further reactions
- L-Glutamate <=> L-Glutamine. 2 L-Glutamate + NADP+ <=> L-Glutamine + 2-Oxoglutarate + NADPH + H+ (R00114, EC 1.4.1.13). Catalysed by glutamate synthase (NADPH) large chain: gltB; glutamate synthase (NADPH) small chain: C3029_20075.
- 2-Oxoglutarate <=> Succinyl-CoA. 2-Oxoglutarate + CoA + NAD+ <=> Succinyl-CoA + CO2 + NADH + H+ (R08549, EC 1.2.1.105). Catalysed by 2-oxoglutarate dehydrogenase E1 component: C3029_07270; dihydrolipoyl dehydrogenase: C3029_04330; 2-oxoglutarate dehydrogenase E2 component (dihydrolipoamide succinyltransferase): C3029_07275.
- L-Glutamate <=> 4-Aminobutanoate. L-Glutamate <=> 4-Aminobutanoate + CO2 (R00261, EC 4.1.1.15). Catalysed by glutamate decarboxylase: C3029_11840, C3029_21630.
- 4-Aminobutanoate <=> Succinate semialdehyde. 4-Aminobutanoate + 2-Oxoglutarate <=> Succinate semialdehyde + L-Glutamate (R01648, EC 2.6.1.19). Catalysed by 4-aminobutyrate aminotransferase: C3029_10960; 4-aminobutyrate aminotransferase / (S)-3-amino-2-methylpropionate transaminase / 5-aminovalerate transaminase: C3029_17270.
- L-Glutamate <=> L-Glutamyl-tRNA(Glu). tRNA(Glu) + L-Glutamate + ATP <=> L-Glutamyl-tRNA(Glu) + Diphosphate + AMP (R05578, EC 6.1.1.17). Catalysed by glutamyl-tRNA synthetase: gltX (C3029_16115).
- L-Glutamyl-tRNA(Glu) <=> (S)-4-Amino-5-oxopentanoate. L-Glutamyl-tRNA(Glu) + NADPH + H+ <=> (S)-4-Amino-5-oxopentanoate + tRNA(Glu) + NADP+ (R04109, EC 1.2.1.70). Catalysed by glutamyl-tRNA reductase: hemA (C3029_10440).
- (S)-4-Amino-5-oxopentanoate <=> 5-Aminolevulinate. 5-Aminolevulinate <=> (S)-4-Amino-5-oxopentanoate (R02272, EC 5.4.3.8). Catalysed by glutamate-1-semialdehyde 2,1-aminomutase: C3029_04545.
- 5-Aminolevulinate <=> Porphobilinogen. 2 5-Aminolevulinate <=> Porphobilinogen + 2 H2O (R00036, EC 4.2.1.24). Catalysed by porphobilinogen synthase: C3029_05425.
- Porphobilinogen <=> Hydroxymethylbilane. 4 Porphobilinogen + H2O <=> Hydroxymethylbilane + 4 Ammonia (R00084, EC 2.5.1.61). Catalysed by hydroxymethylbilane synthase: hemC (C3029_00530).
- Hydroxymethylbilane <=> Uroporphyrinogen III. Hydroxymethylbilane <=> Uroporphyrinogen III + H2O (R03165, EC 4.2.1.75). Catalysed by uroporphyrinogen-III synthase: hemD (C3029_00525).
- Uroporphyrinogen III <=> Precorrin 2. 2 S-Adenosyl-L-methionine + Uroporphyrinogen III <=> 2 S-Adenosyl-L-homocysteine + Precorrin 2 (R03194, EC 2.1.1.107). Catalysed by uroporphyrin-III C-methyltransferase / precorrin-2 dehydrogenase / sirohydrochlorin ferrochelatase: cysG (C3029_20850); uroporphyrin-III C-methyltransferase: C3029_00520.
- Precorrin 2 <=> Sirohydrochlorin. Precorrin 2 + NAD+ <=> Sirohydrochlorin + NADH + H+ (R03947, EC 1.3.1.76). Catalysed by uroporphyrin-III C-methyltransferase / precorrin-2 dehydrogenase / sirohydrochlorin ferrochelatase: cysG.
- Isocitrate <=> Glyoxylate. Isocitrate <=> Succinate + Glyoxylate (R00479, EC 4.1.3.1). Catalysed by isocitrate/methylisocitrate lyase: C3029_01710.
- 3-Phospho-D-glycerate <=> 3-Phosphonooxypyruvate. 3-Phospho-D-glycerate + NAD+ <=> 3-Phosphonooxypyruvate + NADH + H+ (R01513, EC 1.1.1.95). Catalysed by D-3-phosphoglycerate dehydrogenase / 2-oxoglutarate reductase: C3029_18470.
- Glycerone phosphate <=> Methylglyoxal. Glycerone phosphate <=> Methylglyoxal + Orthophosphate (R01016, EC 4.2.3.3). Catalysed by methylglyoxal synthase: mgsA (C3029_09235).
- D-Ribose 5-phosphate <=> 5-Phospho-alpha-D-ribose 1-diphosphate. ATP + D-Ribose 5-phosphate <=> AMP + 5-Phospho-alpha-D-ribose 1-diphosphate (R01049, EC 2.7.6.1). Catalysed by ribose-phosphate pyrophosphokinase: C3029_10425.
- L-Serine <=> O-Acetyl-L-serine. L-Serine + Acetyl-CoA <=> O-Acetyl-L-serine + CoA (R00586, EC 2.3.1.30). Catalysed by serine O-acetyltransferase: cysE (C3029_22170).
- Hydrogen sulfide + O-Acetyl-L-serine <=> Acetate + L-Cysteine. O-Acetyl-L-serine + Hydrogen sulfide <=> L-Cysteine + Acetate (R00897, EC 2.5.1.47). Catalysed by cysteine synthase: C3029_16175.
- L-Serine <=> 5,10-Methylenetetrahydromethanopterin. L-Serine + 5,6,7,8-Tetrahydromethanopterin <=> 5,10-Methylenetetrahydromethanopterin + Glycine + H2O (R09099, EC 2.1.2.1). Catalysed by glycine hydroxymethyltransferase: C3029_16845.
- 2-Phospho-D-glycerate <=> 3-Phospho-D-glycerate (R01518, EC 5.4.2.11, 5.4.2.12). Catalysed by 2,3-bisphosphoglycerate-dependent phosphoglycerate mutase: gpmA (C3029_07445); 2,3-bisphosphoglycerate-independent phosphoglycerate mutase: C3029_22195; 2,3-bisphosphoglycerate-dependent phosphoglycerate mutase: C3029_03360.
- alpha-D-Glucose 6-phosphate <=> beta-D-Fructose 6-phosphate (R02740, EC 5.3.1.9). Catalysed by glucose-6-phosphate isomerase: pgi.
- 4-Hydroxybenzoate <=> Phenol. 4-Hydroxybenzoate <=> Phenol + CO2 (R01238, EC 4.1.1.61). Catalysed by flavin prenyltransferase: C3029_15740.
- Formate <=> CO2. Formate + NAD+ <=> H+ + CO2 + NADH (R00519, EC 1.17.1.9). Catalysed by formate dehydrogenase major subunit: C3029_01075, C3029_01080; formate dehydrogenase iron-sulfur subunit: C3029_01070; formate dehydrogenase subunit gamma: C3029_01065.
- S-(Hydroxymethyl)glutathione <=> S-Formylglutathione. S-(Hydroxymethyl)glutathione + NAD+ <=> S-Formylglutathione + NADH + H+ (R06983, EC 1.1.1.284). Catalysed by S-(hydroxymethyl)glutathione dehydrogenase / alcohol dehydrogenase: C3029_05385.
- S-Formylglutathione <=> Formate. S-Formylglutathione + H2O <=> Formate + Glutathione (R00527, EC 3.1.2.12). Catalysed by S-formylglutathione hydrolase: C3029_05380, C3029_14955.
- D-Gluconic acid <=> 6-Phospho-D-gluconate. ATP + D-Gluconic acid <=> ADP + 6-Phospho-D-gluconate (R01737, EC 2.7.1.12). Catalysed by gluconokinase: idnK (C3029_03035), gntK (C3029_21205).
- D-Gluconic acid <=> 2-Keto-D-gluconic acid. D-Gluconic acid + NADP+ <=> 2-Keto-D-gluconic acid + NADPH + H+ (R01739, EC 1.1.1.215). Catalysed by glyoxylate/hydroxypyruvate/2-ketogluconate reductase: C3029_21845.
- L-Aspartate 4-semialdehyde <=> (2S,4S)-4-Hydroxy-2,3,4,5-tetrahydrodipicolinate. L-Aspartate 4-semialdehyde + Pyruvate <=> (2S,4S)-4-Hydroxy-2,3,4,5-tetrahydrodipicolinate + H2O (R10147, EC 4.3.3.7). Catalysed by 4-hydroxy-tetrahydrodipicolinate synthase: C3029_16465.
- 3-Hydroxypimeloyl-CoA <=> 3-Oxopimeloyl-CoA. 3-Hydroxypimeloyl-CoA + NAD+ <=> 3-Oxopimeloyl-CoA + NADH + H+ (R05305, EC 1.1.1.35). Catalysed by 3-hydroxyacyl-CoA dehydrogenase / enoyl-CoA hydratase / 3-hydroxybutyryl-CoA epimerase: fadJ; 3-hydroxyacyl-CoA dehydrogenase / enoyl-CoA hydratase / 3-hydroxybutyryl-CoA epimerase / enoyl-CoA isomerase: fadB.
- 3-Oxopimeloyl-CoA <=> Glutaryl-CoA. 3-Oxopimeloyl-CoA + CoA <=> Glutaryl-CoA + Acetyl-CoA (R05586, EC 2.3.1.16). Catalysed by acetyl-CoA acyltransferase: fadA, fadI.
- Xanthine <=> Urate. Xanthine + NAD+ + H2O <=> Urate + NADH + H+ (R02103, EC 1.17.1.4). Catalysed by xanthine dehydrogenase molybdenum-binding subunit: C3029_18260; xanthine dehydrogenase YagR molybdenum-binding subunit: C3029_05020; xanthine dehydrogenase YagS FAD-binding subunit: C3029_05025; xanthine dehydrogenase FAD-binding subunit: C3029_18265; xanthine dehydrogenase iron-sulfur-binding subunit: C3029_18270; xanthine dehydrogenase YagT iron-sulfur-binding subunit: C3029_05030.
- 5-Hydroxyisourate <=> 5-Hydroxy-2-oxo-4-ureido-2,5-dihydro-1H-imidazole-5-carboxylate. 5-Hydroxyisourate + H2O <=> 5-Hydroxy-2-oxo-4-ureido-2,5-dihydro-1H-imidazole-5-carboxylate (R06601, EC 3.5.2.17). Catalysed by 5-hydroxyisourate hydrolase: C3029_14045.
- (S)-Allantoin <=> Allantoate. (S)-Allantoin + H2O <=> Allantoate (R02425, EC 3.5.2.5). Catalysed by allantoinase: C3029_06160.
- Ammonia <=> L-Glutamine. ATP + L-Glutamate + Ammonia <=> ADP + Orthophosphate + L-Glutamine (R00253, EC 6.3.1.2). Catalysed by glutamine synthetase: glnA (C3029_00945).
- (S)-Ureidoglycolate <=> Oxalureate. (S)-Ureidoglycolate + NAD+ <=> Oxalureate + NADH + H+ (R02935, EC 1.1.1.350). Catalysed by ureidoglycolate dehydrogenase (NAD+): C3029_06185.
- (S)-Ureidoglycolate <=> Oxalureate. (S)-Ureidoglycolate + NADP+ <=> Oxalureate + NADPH + H+ (R02936, EC 1.1.1.154). Catalysed by ureidoglycolate dehydrogenase (NAD+): C3029_06185.
- Allantoate <=> (S)-Ureidoglycine. Allantoate + H2O <=> (S)-Ureidoglycine + Ammonia + CO2 (R02423, EC 3.5.3.9). Catalysed by allantoate deiminase: C3029_06180.
- (S)-Ureidoglycine <=> (S)-Ureidoglycolate. (S)-Ureidoglycine + H2O <=> (S)-Ureidoglycolate + Ammonia (R05554, EC 3.5.3.26). Catalysed by (S)-ureidoglycine aminohydrolase: C3029_06175.
- Dimethyl sulfide <=> Dimethyl sulfoxide. Dimethyl sulfide + Menaquinone + H2O <=> Dimethyl sulfoxide + Menaquinol (R09501, EC 1.8.5.3). Catalysed by anaerobic dimethyl sulfoxide reductase subunit A: C3029_08880; anaerobic dimethyl sulfoxide reductase subunit B: C3029_08885; anaerobic dimethyl sulfoxide reductase subunit C: C3029_08890.
- 3'-Phosphoadenylyl sulfate <=> Adenylyl sulfate. 3'-Phosphoadenylyl sulfate + H2O <=> Adenylyl sulfate + Orthophosphate (R00508, EC 3.1.3.7). Catalysed by 3'(2'), 5'-bisphosphate nucleotidase: C3029_02790.
- O-Succinyl-L-homoserine + Hydrogen sulfide <=> L-Homocysteine + Succinate (R01288, EC 2.5.1.48). Catalysed by cystathionine gamma-synthase: C3029_01320.
- Thiosulfate <=> Sulfite. Thiosulfate + Cyanide ion <=> Sulfite + Thiocyanate (R01931, EC 2.8.1.1). Catalysed by thiosulfate/3-mercaptopyruvate sulfurtransferase: sseA (C3029_16685); thiosulfate sulfurtransferase: glpE (C3029_21140); thiosulfate sulfurtransferase: C3029_10990.
- Thiosulfate <=> Hydrogen sulfide. Thiosulfate + Menaquinol <=> Sulfite + Hydrogen sulfide + Menaquinone (R10149, EC 1.8.5.5). Catalysed by thiosulfate reductase cytochrome b subunit: C3029_12715.
- Carbamoyl phosphate <=> Ammonia + CO2. ATP + Ammonia + HCO3- <=> ADP + Carbamoyl phosphate + H2O (R00150, EC 2.7.2.2). Catalysed by carbamate kinase: C3029_00690, C3029_05215, C3029_06205, C3029_18300.
- D-Glucose 1-phosphate <=> UDP-glucose. UTP + D-Glucose 1-phosphate <=> Diphosphate + UDP-glucose (R00289, EC 2.7.7.9). Catalysed by UTP--glucose-1-phosphate uridylyltransferase: C3029_10590, C3029_14380.
- UDP-glucose <=> UDP-glucuronate. UDP-glucose + H2O + 2 NAD+ <=> UDP-glucuronate + 2 NADH + 2 H+ (R00286, EC 1.1.1.22). Catalysed by UDPglucose 6-dehydrogenase: C3029_14295.
- O-Phospho-L-serine <=> L-Serine. O-Phospho-L-serine + H2O <=> L-Serine + Orthophosphate (R00582, EC 3.1.3.3). Catalysed by phosphoserine phosphatase: serB (C3029_03400).
- (R)-Lactate <=> Pyruvate. (R)-Lactate + NAD+ <=> Pyruvate + NADH + H+ (R00704, EC 1.1.1.28). Catalysed by D-lactate dehydrogenase (quinone): C3029_14840; D-lactate dehydrogenase: C3029_11340.
- Ethanol <=> Acetaldehyde. Ethanol + NADP+ <=> Acetaldehyde + NADPH + H+ (R00746, EC 1.1.1.2). Catalysed by alcohol/geraniol dehydrogenase (NADP+): C3029_03040; alcohol dehydrogenase (NADP+): C3029_05225.
- Ethanol <=> Acetaldehyde. Ethanol + NAD+ <=> Acetaldehyde + NADH + H+ (R00754, EC 1.1.1.1). Catalysed by S-(hydroxymethyl)glutathione dehydrogenase / alcohol dehydrogenase: C3029_05385; alcohol dehydrogenase: C3029_16325; acetaldehyde dehydrogenase / alcohol dehydrogenase: C3029_10605; alcohol dehydrogenase, propanol-preferring: adhP (C3029_11765); alcohol dehydrogenase: C3029_22060.
- D-Fructose 1-phosphate <=> Glycerone phosphate. D-Fructose 1-phosphate <=> Glycerone phosphate + D-Glyceraldehyde (R02568, EC 4.1.2.13). Catalysed by fructose-bisphosphate aldolase, class II: C3029_18410; fructose-bisphosphate aldolase, class I: C3029_14640.
- D-Glucose 1-phosphate <=> alpha-D-Glucose. D-Glucose 1-phosphate + H2O <=> alpha-D-Glucose + Orthophosphate (R00947, EC 3.1.3.10). Catalysed by glucose-1-phosphatase: C3029_09450; glucose-1-phosphatase: C3029_01025.
- alpha-D-Glucose <=> beta-D-Glucose (R01602, EC 5.1.3.3). Catalysed by aldose 1-epimerase: C3029_00995.
- beta-D-Glucose <=> beta-D-Glucose 6-phosphate. ATP + beta-D-Glucose <=> ADP + beta-D-Glucose 6-phosphate (R01600, EC 2.7.1.2). Catalysed by glucokinase: glk (C3029_16060).
- alpha-D-Glucose <=> alpha-D-Glucose 6-phosphate. ATP + alpha-D-Glucose <=> ADP + alpha-D-Glucose 6-phosphate (R01786, EC 2.7.1.2). Catalysed by glucokinase: glk.
- D-Glucose 1-phosphate <=> alpha-D-Glucose 6-phosphate (R00959, EC 5.4.2.2). Catalysed by phosphoglucomutase: C3029_07055.
- Butanal <=> Butanoyl-CoA. Butanal + CoA + NAD+ <=> Butanoyl-CoA + NADH + H+ (R01172, EC 1.2.1.10). Catalysed by acetaldehyde dehydrogenase / alcohol dehydrogenase: C3029_10605; acetaldehyde dehydrogenase: C3029_05360.
- Benzoyl phosphate <=> Benzoate. Benzoyl phosphate + H2O <=> Benzoate + Orthophosphate (R01421, EC 3.6.1.7). Catalysed by acylphosphatase: C3029_09265.
- D-Glucuronate <=> D-Fructuronate (R01482, EC 5.3.1.12). Catalysed by glucuronate isomerase: C3029_19470.
- Pyridoxamine <=> Pyridoxal. Pyridoxamine + H2O + Oxygen <=> Pyridoxal + Ammonia + Hydrogen peroxide (R01710, EC 1.4.3.5). Catalysed by pyridoxamine 5'-phosphate oxidase: C3029_12550.
- Pyridoxine <=> Pyridoxal. Pyridoxine + Oxygen <=> Pyridoxal + Hydrogen peroxide (R01711, EC 1.4.3.5). Catalysed by pyridoxamine 5'-phosphate oxidase: C3029_12550.
- L-Homoserine <=> O-Phospho-L-homoserine. ATP + L-Homoserine <=> ADP + O-Phospho-L-homoserine (R01771, EC 2.7.1.39). Catalysed by homoserine kinase: C3029_03305.
- O-Phospho-L-homoserine <=> L-Threonine. O-Phospho-L-homoserine + H2O <=> L-Threonine + Orthophosphate (R01466, EC 4.2.3.1). Catalysed by threonine synthase: C3029_03300.
- L-Threonine <=> Glycine. L-Threonine <=> Glycine + Acetaldehyde (R00751, EC 4.1.2.48). Catalysed by threonine aldolase: C3029_08760.
- L-Homoserine <=> L-Aspartate 4-semialdehyde. L-Homoserine + NAD+ <=> L-Aspartate 4-semialdehyde + NADH + H+ (R01773, EC 1.1.1.3). Catalysed by bifunctional aspartokinase / homoserine dehydrogenase 1: thrA; bifunctional aspartokinase / homoserine dehydrogenase 2: metL.
- L-Homoserine <=> L-Aspartate 4-semialdehyde. L-Homoserine + NADP+ <=> L-Aspartate 4-semialdehyde + NADPH + H+ (R01775, EC 1.1.1.3). Catalysed by bifunctional aspartokinase / homoserine dehydrogenase 1: thrA; bifunctional aspartokinase / homoserine dehydrogenase 2: metL.
- L-Homoserine <=> O-Succinyl-L-homoserine. Succinyl-CoA + L-Homoserine <=> CoA + O-Succinyl-L-homoserine (R01777, EC 2.3.1.46). Catalysed by homoserine O-succinyltransferase/O-acetyltransferase: C3029_01700.
- Pectin <=> Pectate. Pectin + n H2O <=> n Methanol + Pectate (R02362, EC 3.1.1.11). Catalysed by pectinesterase: C3029_07455.
- L-Rhamnose <=> L-Rhamnulose (R02437, EC 5.3.1.14). Catalysed by L-rhamnose isomerase: C3029_01130.
- L-Rhamnulose <=> L-Rhamnulose 1-phosphate. ATP + L-Rhamnulose <=> ADP + L-Rhamnulose 1-phosphate (R03014, EC 2.7.1.5). Catalysed by rhamnulokinase: rhaB (C3029_01135).
- L-Rhamnulose 1-phosphate <=> (S)-Lactaldehyde + Glycerone phosphate. L-Rhamnulose 1-phosphate <=> Glycerone phosphate + (S)-Lactaldehyde (R02263, EC 4.1.2.19). Catalysed by rhamnulose-1-phosphate aldolase: C3029_01125.
- (S)-Lactaldehyde <=> (S)-Lactate. (S)-Lactaldehyde + NAD+ + H2O <=> (S)-Lactate + NADH + H+ (R01446, EC 1.2.1.22). Catalysed by lactaldehyde dehydrogenase / glycolaldehyde dehydrogenase: C3029_11430.
- L-Rhamnonate <=> 2-Dehydro-3-deoxy-L-rhamnonate. L-Rhamnonate <=> 2-Dehydro-3-deoxy-L-rhamnonate + H2O (R03774, EC 4.2.1.90). Catalysed by L-rhamnonate dehydratase: C3029_15420.
- 2-Dehydro-3-deoxy-L-rhamnonate <=> (S)-Lactaldehyde. 2-Dehydro-3-deoxy-L-rhamnonate <=> (S)-Lactaldehyde + Pyruvate (R02261, EC 4.1.2.53). Catalysed by 2-dehydro-3-deoxy-L-rhamnonate aldolase: C3029_15410.
- D-Mannonate <=> D-Fructuronate. D-Mannonate + NAD+ <=> D-Fructuronate + NADH + H+ (R02454, EC 1.1.1.57). Catalysed by fructuronate reductase: C3029_03675, C3029_12095.
- Trimethylamine N-oxide <=> Trimethylamine. Trimethylamine + 2 Ferricytochrome c + H2O <=> Trimethylamine N-oxide + 2 Ferrocytochrome c + 2 H+ (R02560, EC 1.7.2.3). Catalysed by trimethylamine-N-oxide reductase (cytochrome c): C3029_09425; trimethylamine-N-oxide reductase (cytochrome c): C3029_13820.
- N-Succinyl-LL-2,6-diaminoheptanedioate <=> LL-2,6-Diaminoheptanedioate. N-Succinyl-LL-2,6-diaminoheptanedioate + H2O <=> Succinate + LL-2,6-Diaminoheptanedioate (R02734, EC 3.5.1.18). Catalysed by succinyl-diaminopimelate desuccinylase: C3029_16425.
- LL-2,6-Diaminoheptanedioate <=> meso-2,6-Diaminoheptanedioate (R02735, EC 5.1.1.7). Catalysed by diaminopimelate epimerase: dapF (C3029_00550).
- meso-2,6-Diaminoheptanedioate <=> L-Lysine. meso-2,6-Diaminoheptanedioate <=> L-Lysine + CO2 (R00451, EC 4.1.1.20). Catalysed by diaminopimelate decarboxylase: C3029_18170.
- Oxamate + Carbamoyl phosphate <=> Oxalureate. Carbamoyl phosphate + Oxamate <=> Orthophosphate + Oxalureate (R02937, EC 2.1.3.5). Catalysed by oxamate carbamoyltransferase subunit AllF: C3029_00700, C3029_06190; oxamate carbamoyltransferase subunit AllG: C3029_06195; oxamate carbamoyltransferase subunit AllH: C3029_06200.
- L-Fucose <=> L-Fuculose (R03163, EC 5.3.1.25, 5.3.1.3). Catalysed by L-fucose/D-arabinose isomerase: fucI (C3029_17980).
- L-Fuculose <=> L-Fuculose 1-phosphate. ATP + L-Fuculose <=> ADP + L-Fuculose 1-phosphate (R03241, EC 2.7.1.51). Catalysed by L-fuculokinase: C3029_17985.
- D-Fructose <=> D-Fructose 1-phosphate. Protein N(pi)-phospho-L-histidine + D-Fructose <=> Protein histidine + D-Fructose 1-phosphate (R03232, EC 2.7.1.202). Catalysed by fructose PTS system EIIBC or EIIC component: C3029_15020.
- D-Allose <=> D-Allose 6-phosphate. ATP + D-Allose <=> ADP + D-Allose 6-phosphate (R03576, EC 2.7.1.55). Catalysed by allose kinase: C3029_02090.
- D-Allose 6-phosphate <=> D-Allulose 6-phosphate (R09030, EC 5.3.1.6). Catalysed by ribose 5-phosphate isomerase B: C3029_02120.
- D-Allulose 6-phosphate <=> D-Fructose 6-phosphate (R09031, EC 5.1.3.-). Catalysed by D-allulose-6-phosphate 3-epimerase: C3029_02095.
- Geraniol <=> Geranial. Geraniol + NADP+ <=> Geranial + NADPH + H+ (R03581, EC 1.1.1.183). Catalysed by alcohol/geraniol dehydrogenase (NADP+): C3029_03040.
- 7-Methyl-3-oxo-6-octenoyl-CoA <=> 5-Methylhex-4-enoyl-CoA + Acetyl-CoA. 7-Methyl-3-oxo-6-octenoyl-CoA + CoA <=> 5-Methylhex-4-enoyl-CoA + Acetyl-CoA (R08091, EC 2.3.1.16). Catalysed by acetyl-CoA acyltransferase: fadA, fadI.
- (2E)-5-Methylhexa-2,4-dienoyl-CoA <=> 3-Hydroxy-5-methylhex-4-enoyl-CoA. (2E)-5-Methylhexa-2,4-dienoyl-CoA + H2O <=> 3-Hydroxy-5-methylhex-4-enoyl-CoA (R08093, EC 4.2.1.17). Catalysed by 3-hydroxyacyl-CoA dehydrogenase / enoyl-CoA hydratase / 3-hydroxybutyryl-CoA epimerase: fadJ; 3-hydroxyacyl-CoA dehydrogenase / enoyl-CoA hydratase / 3-hydroxybutyryl-CoA epimerase / enoyl-CoA isomerase: fadB.
- 3-Hydroxy-5-methylhex-4-enoyl-CoA <=> 5-Methyl-3-oxo-4-hexenoyl-CoA. 3-Hydroxy-5-methylhex-4-enoyl-CoA + NAD+ <=> 5-Methyl-3-oxo-4-hexenoyl-CoA + NADH + H+ (R08094, EC 1.1.1.35). Catalysed by 3-hydroxyacyl-CoA dehydrogenase / enoyl-CoA hydratase / 3-hydroxybutyryl-CoA epimerase: fadJ; 3-hydroxyacyl-CoA dehydrogenase / enoyl-CoA hydratase / 3-hydroxybutyryl-CoA epimerase / enoyl-CoA isomerase: fadB.
- 5-Methyl-3-oxo-4-hexenoyl-CoA <=> 3-Methylcrotonyl-CoA. 5-Methyl-3-oxo-4-hexenoyl-CoA + CoA <=> 3-Methylcrotonyl-CoA + Acetyl-CoA (R08095, EC 2.3.1.16). Catalysed by acetyl-CoA acyltransferase: fadA, fadI.
- O-Phospho-L-serine <=> 3-Phosphonooxypyruvate. O-Phospho-L-serine + 2-Oxoglutarate <=> 3-Phosphonooxypyruvate + L-Glutamate (R04173, EC 2.6.1.52). Catalysed by phosphoserine aminotransferase: C3029_08945.
- 2,3,4,5-Tetrahydrodipicolinate <=> (2S,4S)-4-Hydroxy-2,3,4,5-tetrahydrodipicolinate. 2,3,4,5-Tetrahydrodipicolinate + NAD+ + H2O <=> (2S,4S)-4-Hydroxy-2,3,4,5-tetrahydrodipicolinate + NADH + H+ (R04198, EC 1.17.1.8). Catalysed by 4-hydroxy-tetrahydrodipicolinate reductase: C3029_03895.
- 2,3,4,5-Tetrahydrodipicolinate <=> (2S,4S)-4-Hydroxy-2,3,4,5-tetrahydrodipicolinate. 2,3,4,5-Tetrahydrodipicolinate + NADP+ + H2O <=> (2S,4S)-4-Hydroxy-2,3,4,5-tetrahydrodipicolinate + NADPH + H+ (R04199, EC 1.17.1.8). Catalysed by 4-hydroxy-tetrahydrodipicolinate reductase: C3029_03895.
- Protoanemonin <=> cis-Acetylacrylate. Protoanemonin + H2O <=> cis-Acetylacrylate (R05510, EC 3.1.1.45). Catalysed by carboxymethylenebutenolidase: C3029_00720, C3029_19000.
- 2,3,4,5-Tetrahydrodipicolinate <=> N-Succinyl-2-L-amino-6-oxoheptanedioate. Succinyl-CoA + 2,3,4,5-Tetrahydrodipicolinate + H2O <=> CoA + N-Succinyl-2-L-amino-6-oxoheptanedioate (R04365, EC 2.3.1.117). Catalysed by 2,3,4,5-tetrahydropyridine-2,6-dicarboxylate N-succinyltransferase: dapD (C3029_04600).
- N-Succinyl-LL-2,6-diaminoheptanedioate <=> N-Succinyl-2-L-amino-6-oxoheptanedioate. N-Succinyl-LL-2,6-diaminoheptanedioate + 2-Oxoglutarate <=> N-Succinyl-2-L-amino-6-oxoheptanedioate + L-Glutamate (R04475, EC 2.6.1.17). Catalysed by acetylornithine/N-succinyldiaminopimelate aminotransferase: argD (C3029_20805).
- cis-4-Carboxymethylenebut-2-en-4-olide <=> 2-Maleylacetate. cis-4-Carboxymethylenebut-2-en-4-olide + H2O <=> 2-Maleylacetate (R03893, EC 3.1.1.45). Catalysed by carboxymethylenebutenolidase: C3029_00720, C3029_19000.
- trans-3-Chloro-2-propene-1-ol <=> trans-3-Chloroallyl aldehyde. trans-3-Chloro-2-propene-1-ol + NAD+ <=> trans-3-Chloroallyl aldehyde + NADH + H+ (R05233, EC 1.1.1.1). Catalysed by S-(hydroxymethyl)glutathione dehydrogenase / alcohol dehydrogenase: C3029_05385; acetaldehyde dehydrogenase / alcohol dehydrogenase: C3029_10605; alcohol dehydrogenase, propanol-preferring: adhP; alcohol dehydrogenase: C3029_22060.
- cis-3-Chloro-2-propene-1-ol <=> cis-3-Chloroallyl aldehyde. cis-3-Chloro-2-propene-1-ol + NAD+ <=> cis-3-Chloroallyl aldehyde + NADH + H+ (R05234, EC 1.1.1.1). Catalysed by S-(hydroxymethyl)glutathione dehydrogenase / alcohol dehydrogenase: C3029_05385; acetaldehyde dehydrogenase / alcohol dehydrogenase: C3029_10605; alcohol dehydrogenase, propanol-preferring: adhP; alcohol dehydrogenase: C3029_22060.
- Phenylacetaldehyde <=> Phenylacetic acid. Phenylacetaldehyde + NAD+ + H2O <=> Phenylacetic acid + NADH + H+ (R02536, EC 1.2.1.39). Catalysed by phenylacetaldehyde dehydrogenase: C3029_11365.
- Benzoylacetyl-CoA <=> Benzoyl-CoA. Benzoylacetyl-CoA + CoA <=> Benzoyl-CoA + Acetyl-CoA (R05506, EC 2.3.1.16). Catalysed by acetyl-CoA acyltransferase: fadA, fadI.
- 3-(2,3-Dihydroxyphenyl)propanoate <=> 2-Hydroxy-6-oxonona-2,4-diene-1,9-dioate. 3-(2,3-Dihydroxyphenyl)propanoate + Oxygen <=> 2-Hydroxy-6-oxonona-2,4-diene-1,9-dioate (R04376, EC 1.13.11.16). Catalysed by 2,3-dihydroxyphenylpropionate 1,2-dioxygenase: mhpB.
- 3-(3-Hydroxyphenyl)propanoic acid <=> 3-(2,3-Dihydroxyphenyl)propanoate. 3-(3-Hydroxyphenyl)propanoic acid + Oxygen + NADH + H+ <=> 3-(2,3-Dihydroxyphenyl)propanoate + H2O + NAD+ (R06786, EC 1.14.13.127). Catalysed by 3-(3-hydroxy-phenyl)propionate hydroxylase: mhpA.
- Phenylpropanoate <=> cis-3-(Carboxy-ethyl)-3,5-cyclo-hexadiene-1,2-diol. Phenylpropanoate + Oxygen + NADH + H+ <=> cis-3-(Carboxy-ethyl)-3,5-cyclo-hexadiene-1,2-diol + NAD+ (R06782, EC 1.14.12.19). Catalysed by 3-phenylpropionate/trans-cinnamate dioxygenase ferredoxin reductase component: C3029_16800; 3-phenylpropionate/trans-cinnamate dioxygenase subunit alpha: C3029_16780; 3-phenylpropionate/trans-cinnamate dioxygenase subunit beta: C3029_16785; 3-phenylpropionate/trans-cinnamate dioxygenase ferredoxin component: C3029_16790.
- cis-3-(Carboxy-ethyl)-3,5-cyclo-hexadiene-1,2-diol <=> 3-(2,3-Dihydroxyphenyl)propanoate. cis-3-(Carboxy-ethyl)-3,5-cyclo-hexadiene-1,2-diol + NAD+ <=> 3-(2,3-Dihydroxyphenyl)propanoate + NADH + H+ (R06784, EC 1.3.1.87). Catalysed by 2,3-dihydroxy-2,3-dihydrophenylpropionate dehydrogenase: C3029_16795.
- Lactoyl-CoA <=> (S)-Lactate. Lactoyl-CoA + Acetate <=> (S)-Lactate + Acetyl-CoA (R05508, EC 2.8.3.1). Catalysed by propionate CoA-transferase: C3029_02725.
- cis-2-Chloro-4-carboxymethylenebut-2-en-1,4-olide <=> 2-Chloromaleylacetate. cis-2-Chloro-4-carboxymethylenebut-2-en-1,4-olide + H2O <=> 2-Chloromaleylacetate (R05511, EC 3.1.1.45). Catalysed by carboxymethylenebutenolidase: C3029_00720, C3029_19000.
- trans-4-Carboxymethylenebut-2-en-4-olide <=> 2-Maleylacetate. trans-4-Carboxymethylenebut-2-en-4-olide + H2O <=> 2-Maleylacetate (R06838, EC 3.1.1.45). Catalysed by carboxymethylenebutenolidase: C3029_00720, C3029_19000.
- Biuret <=> Urea-1-carboxylate. Biuret + H2O <=> Urea-1-carboxylate + Ammonia (R05563, EC 3.5.1.84). Catalysed by biuret amidohydrolase: C3029_00710.
- D-Mannonate <=> 2-Dehydro-3-deoxy-D-gluconate. D-Mannonate <=> 2-Dehydro-3-deoxy-D-gluconate + H2O (R05606, EC 4.2.1.8). Catalysed by mannonate dehydratase: C3029_03680; mannonate dehydratase: C3029_12250.
- 2,5-Dichloro-carboxymethylenebut-2-en-4-olide <=> 2,5-Dichloro-4-oxohex-2-enedioate. 2,5-Dichloro-carboxymethylenebut-2-en-4-olide + H2O <=> 2,5-Dichloro-4-oxohex-2-enedioate (R06835, EC 3.1.1.45). Catalysed by carboxymethylenebutenolidase: C3029_00720, C3029_19000.
- 1-Hydroxymethylnaphthalene <=> 1-Naphthaldehyde. 1-Hydroxymethylnaphthalene + NAD+ <=> 1-Naphthaldehyde + NADH + H+ (R06917, EC 1.1.1.1). Catalysed by S-(hydroxymethyl)glutathione dehydrogenase / alcohol dehydrogenase: C3029_05385; acetaldehyde dehydrogenase / alcohol dehydrogenase: C3029_10605; alcohol dehydrogenase, propanol-preferring: adhP; alcohol dehydrogenase: C3029_22060.
- (2-Naphthyl)methanol <=> 2-Naphthaldehyde. (2-Naphthyl)methanol + NAD+ <=> 2-Naphthaldehyde + NADH + H+ (R06927, EC 1.1.1.1). Catalysed by S-(hydroxymethyl)glutathione dehydrogenase / alcohol dehydrogenase: C3029_05385; acetaldehyde dehydrogenase / alcohol dehydrogenase: C3029_10605; alcohol dehydrogenase, propanol-preferring: adhP; alcohol dehydrogenase: C3029_22060.
- 3-Hydroxy-5-oxohexanoate <=> 3-Hydroxy-5-oxohexanoyl-CoA. 3-Hydroxy-5-oxohexanoate + Acetyl-CoA <=> 3-Hydroxy-5-oxohexanoyl-CoA + Acetate (R07832, EC 2.8.3.8). Catalysed by acetate CoA/acetoacetate CoA-transferase alpha subunit: C3029_15290; acetate CoA/acetoacetate CoA-transferase beta subunit: C3029_15295; acetate CoA-transferase: C3029_12840.
- Trinitrotoluene <=> 4-Hydroxylamino-2,6-dinitrotoluene. Trinitrotoluene + 2 NADPH + 2 H+ <=> 4-Hydroxylamino-2,6-dinitrotoluene + 2 NADP+ + H2O (R08014, EC 1.-.-.-). Catalysed by nitroreductase: C3029_08660; nitroreductase / dihydropteridine reductase: C3029_06475; N-ethylmaleimide reductase: C3029_12610.
- 2,4-Diamino-6-nitrotoluene <=> 2,4-Diamino-6-hydroxylaminotoluene (R08034, EC 1.12.99.6). Catalysed by hydrogenase large subunit: C3029_09290, C3029_18970; hydrogenase small subunit: C3029_09285, C3029_18985.
- Trinitrotoluene <=> 4-Hydroxylamino-2,6-dinitrotoluene. Trinitrotoluene + 2 NADH + 2 H+ <=> 4-Hydroxylamino-2,6-dinitrotoluene + 2 NAD+ + H2O (R08017, EC 1.-.-.-). Catalysed by nitroreductase: C3029_08660; nitroreductase / dihydropteridine reductase: C3029_06475; N-ethylmaleimide reductase: C3029_12610.
- Trinitrotoluene <=> 2-Hydroxylamino-4,6-dinitrotoluene. Trinitrotoluene + 2 NADH + 2 H+ <=> 2-Hydroxylamino-4,6-dinitrotoluene + 2 NAD+ + H2O (R08042, EC 1.-.-.-). Catalysed by nitroreductase: C3029_08660; nitroreductase / dihydropteridine reductase: C3029_06475; N-ethylmaleimide reductase: C3029_12610.
- Nerol <=> cis-Citral. Nerol + NADP+ <=> cis-Citral + NADPH + H+ (R08083, EC 1.1.1.183). Catalysed by alcohol/geraniol dehydrogenase (NADP+): C3029_03040.
- 5-Fluoromuconolactone <=> 2-Maleylacetate. 5-Fluoromuconolactone + H2O <=> 2-Maleylacetate + Hydrofluoric acid (R08120, EC 3.1.1.45). Catalysed by carboxymethylenebutenolidase: C3029_00720, C3029_19000.
- 4-Fluoromuconolactone <=> 2-Maleylacetate. 4-Fluoromuconolactone + H2O <=> 2-Maleylacetate + Hydrofluoric acid (R08121, EC 3.1.1.45). Catalysed by carboxymethylenebutenolidase: C3029_00720, C3029_19000.
- 2,3,5-Trichlorodienelactone <=> 2,3,5-Trichloromaleylacetate. 2,3,5-Trichlorodienelactone + H2O <=> 2,3,5-Trichloromaleylacetate (R09136, EC 3.1.1.45). Catalysed by carboxymethylenebutenolidase: C3029_00720, C3029_19000.
- 3-Chloro-2-methyldienelactone <=> 3-Chloro-2-methylmaleylacetate. 3-Chloro-2-methyldienelactone + H2O <=> 3-Chloro-2-methylmaleylacetate (R09220, EC 3.1.1.45). Catalysed by carboxymethylenebutenolidase: C3029_00720, C3029_19000.
- 2-Chloro-5-methyl-cis-dienelactone <=> 2-Chloro-5-methylmaleylacetate. 2-Chloro-5-methyl-cis-dienelactone + H2O <=> 2-Chloro-5-methylmaleylacetate (R09222, EC 3.1.1.45). Catalysed by carboxymethylenebutenolidase: C3029_00720, C3029_19000.
- Methanesulfonic acid <=> Sulfite. Methanesulfonic acid + Reduced FMN + Oxygen <=> FMN + Sulfite + H2O + Formaldehyde (R10206, EC 1.14.14.34, 1.14.14.5). Catalysed by FMN reductase: C3029_09100; alkanesulfonate monooxygenase: C3029_09090.
- 3,24-Dioxocholest-4-en-26-oyl-CoA <=> 3-Oxochol-4-en-24-oyl-CoA. 3,24-Dioxocholest-4-en-26-oyl-CoA + CoA <=> 3-Oxochol-4-en-24-oyl-CoA + Propanoyl-CoA (R13467, EC 2.3.1.16). Catalysed by acetyl-CoA acyltransferase: fadA, fadI.
- 3,22-Dioxochol-4-en-24-oyl-CoA <=> 3-Oxopregnene-20-carboxyl-CoA. 3,22-Dioxochol-4-en-24-oyl-CoA + CoA <=> 3-Oxopregnene-20-carboxyl-CoA + Acetyl-CoA (R13471, EC 2.3.1.16). Catalysed by acetyl-CoA acyltransferase: fadA, fadI.
- 3-[(3aS,4S,5R,7aS)-5-Hydroxy-7a-methyl-1-oxooctahydro-1H-inden-4-yl]-3-oxopropanoyl-CoA <=> (3aS,4S,5R,7aS)-5-Hydroxy-7a-methyl-1-oxooctahydro-1H-indene-4-carboxyl-CoA + Acetyl-CoA. 3-[(3aS,4S,5R,7aS)-5-Hydroxy-7a-methyl-1-oxooctahydro-1H-inden-4-yl]-3-oxopropanoyl-CoA + CoA <=> (3aS,4S,5R,7aS)-5-Hydroxy-7a-methyl-1-oxooctahydro-1H-indene-4-carboxyl-CoA + Acetyl-CoA (R13479, EC 2.3.1.16). Catalysed by acetyl-CoA acyltransferase: fadA, fadI.
- 9-Carboxy-6-methyl-3,7-dioxononanoyl-CoA <=> 7-Carboxy-4-methyl-5-oxoheptanoyl-CoA. 9-Carboxy-6-methyl-3,7-dioxononanoyl-CoA + CoA <=> 7-Carboxy-4-methyl-5-oxoheptanoyl-CoA + Acetyl-CoA (R13483, EC 2.3.1.16). Catalysed by acetyl-CoA acyltransferase: fadA, fadI.
- Triuret <=> 1-Carboxybiuret. Triuret + H2O <=> 1-Carboxybiuret + Ammonia (R13636, EC 3.5.2.-). Catalysed by triuret hydrolase: C3029_00710.

## Other genes on the map
- C3029_18210: 5-keto-4-deoxyuronate isomerase [K01815; EC 5.3.1.17]
- fucU (C3029_17990): L-fucose mutarotase [K02431; EC 5.1.3.29]
- C3029_09420: trimethylamine N-oxide reductase cytochrome c-type subunit [K03532]
- torD (C3029_09430): molecular chaperone TorD [K03533]
- C3029_16715: 2Fe-2S ferredoxin [K04755]
- C3029_13825: cytochrome C [K07821]

## Modules complete in this genome
- Pentose phosphate pathway, non-oxidative phase, fructose-6P => ribose-5P (M00007)
- Assimilatory sulfate reduction, sulfate => H2S (M00176)
- Trans-cinnamate degradation, trans-cinnamate => acetyl-CoA (M00545)
- Ascorbate degradation, ascorbate => D-xylulose-5P (M00550)
- Dissimilatory nitrate reduction, nitrate => ammonia (M00530)
- Galacturonate degradation, bacteria, galacturonate => pyruvate + glyceraldehyde-3P (M00631)
- Phosphate acetyltransferase-acetate kinase pathway, acetyl-CoA => acetate (M00579)
- CAM (Crassulacean acid metabolism), dark (M00168)
- Lysine degradation, bacteria, L-lysine => succinate (M00956)
- Methylcitrate cycle (M00982)

## Related pathways
- Glycolysis / Gluconeogenesis; Citrate cycle (TCA cycle); Pentose phosphate pathway; Fructose and mannose metabolism; Ascorbate and aldarate metabolism; Purine metabolism; Glycine, serine and threonine metabolism; Lysine biosynthesis; Lysine degradation; Tyrosine metabolism; Phenylalanine metabolism; Chlorocyclohexane and chlorobenzene degradation; Benzoate degradation; Fluorobenzoate degradation; Phosphonate and phosphinate metabolism; Inositol phosphate metabolism; Pyruvate metabolism; Dioxin degradation; Xylene degradation; Toluene degradation; Chloroalkane and chloroalkene degradation; Naphthalene degradation; Aminobenzoate degradation; Glyoxylate and dicarboxylate metabolism; Nitrotoluene degradation; Styrene degradation; Methane metabolism; Carbon fixation by Calvin cycle; Other carbon fixation pathways; Vitamin B6 metabolism; Nicotinate and nicotinamide metabolism; Pinene, camphor and geraniol degradation; Nitrogen metabolism; Sulfur metabolism; Caprolactam degradation
